Glycerophospholipid metabolism in Klebsiella pneumoniae ATCC BAA 2146 (part 1 of 2)
Subsystem of AGORA2 Klebsiella pneumoniae ATCC BAA 2146, a genome-scale metabolic model of Klebsiella pneumoniae ATCC BAA 2146, version 2.01. It holds 211 reactions and 92 genes.
Reactions are grouped by the subsystem they have in other AGORA2 strains.

1. 2-Acyl-1-(1-alkenyl)-sn-glycero-3-phosphate hydrolase
   2-Acyl-1-(1-Alkenyl)-Sn-Glycero-3-Phosphate + H2O ⇌ 1-Alkenyl-2-acylglycerol + 2 H+ + phosphate  (cytoplasm)
   Genes: WP_002911505.1

2. CDPcholine:1-alkenyl-2-acylglycerol cholinephosphotransferase
   1-Alkenyl-2-acylglycerol + CDPcholine ⇌ Choline plasmalogen + CMP + H+  (cytoplasm)
   Genes: WP_004144121.1

3. Acetyl-CoA:1-alkyl-sn-glycero-3-phosphate 2-O-acetyltransferase
   1-alkyl-sn-glycerol 3-phosphate(1-) + Acetyl-CoA + H+ ⇌ 2-Acetyl-1-alkyl-sn-glycero-3-phosphate + CoA  (cytoplasm)
   Genes: WP_004140076.1 or G000_RS19365 or G000_RS24945 or WP_002901491.1

4. 14-methyl-hexa-decanoyl-ACP[acyl-carrier-protein] transferase, EC 2.3.1.180
   14-methyl-hexa-decanoyl-ACP + CoA ⇌ acyl carrier protein + fa12coa,Anteiso-C17:0 CoA Anteisoheptadecanoyl-CoA  (cytoplasm)
   Genes: G000_RS18435 or G000_RS20015 or WP_004199761.1

5. 2-methylbutanoyl-CoA[acyl-carrier-protein] transferase, EC 2.3.1.180
   2-methylbutanoyl-CoA(4-) + acyl carrier protein ⇌ 2-methylbutanoyl-ACP,2-methylbutyryl-ACP + CoA  (cytoplasm)
   Genes: WP_004199761.1 or G000_RS20015 or G000_RS18435

6. 12-methyl-tetra-decanoyl-ACP[acyl-carrier-protein] transferase, EC 2.3.1.180
   12-methyl-tetra-decanoyl-ACP + CoA ⇌ acyl carrier protein + fa4coa,Anteiso-C15:0 CoA Anteisopentadecanoyl-CoA  (cytoplasm)
   Genes: G000_RS20015 or WP_004199761.1 or G000_RS18435

7. 2-methylpropionyl-CoA[acyl-carrier-protein] transferase, EC 2.3.1.180
   acyl carrier protein + isobutyryl-CoA(4-) ⇌ 2-methylpropionyl-ACP,isobutyryl-ACP + CoA  (cytoplasm)
   Genes: G000_RS18435 or WP_004199761.1 or G000_RS20015

8. 14-methyl-pentadecanoyl-ACP[acyl-carrier-protein] transferase, EC 2.3.1.180
   14-methyl-pentadecanoyl-ACP + CoA ⇌ acyl carrier protein + fa6coa,Iso-C16:0 CoA Isohexadecanoyl-CoA  (cytoplasm)
   Genes: G000_RS20015 or WP_004199761.1 or G000_RS18435

9. 15-methyl-hexa-decanoyl-ACP[acyl-carrier-protein] transferase, EC 2.3.1.180
   15-methyl-hexa-decanoyl-ACP + CoA ⇌ acyl carrier protein + fa11coa, Iso-C17:0 CoA Isoheptadecanoyl-CoA  (cytoplasm)
   Genes: G000_RS18435 or G000_RS20015 or WP_004199761.1

10. 13-methyl-tetra-decanoyl-ACP[acyl-carrier-protein] transferase, EC 2.3.1.180
   13-methyl-tetra-decanoyl-ACP + CoA ⇌ acyl carrier protein + fa3coa,Iso-C15:0 CoA Isopentadecanoyl-CoA  (cytoplasm)
   Genes: G000_RS18435 or WP_004199761.1 or G000_RS20015

11. 12-methyl-tridecanoyl-ACP[acyl-carrier-protein] transferase, EC 2.3.1.180
   12-methyl-tridecanoyl-ACP + CoA ⇌ acyl carrier protein + fa1coa,Iso-C14:0 CoA Isotetradecanoyl-CoA  (cytoplasm)
   Genes: G000_RS18435 or WP_004199761.1 or G000_RS20015

12. 3-methylbutanoyl-CoA[acyl-carrier-protein] transferase, EC 2.3.1.180
   acyl carrier protein + Isovaleryl-CoA ⇌ 3-methylbutanoyl-ACP,isovaleryl-ACP + CoA  (cytoplasm)
   Genes: G000_RS18435 or G000_RS20015 or WP_004199761.1

13. hexadecanoyl-ACP[acyl-carrier-protein] transferase, EC 2.3.1.180
   CoA + Palmitoyl-ACP (n-C16:0ACP) ⇌ acyl carrier protein + Palmitoyl-CoA (n-C16:0CoA)  (cytoplasm)
   Genes: G000_RS20015 or WP_004199761.1 or G000_RS18435

14. stearyl-ACP[acyl-carrier-protein] transferase, EC 2.3.1.180
   CoA + Octadecanoyl-ACP (n-C18:0ACP) ⇌ acyl carrier protein + Stearoyl-CoA (n-C18:0CoA)  (cytoplasm)
   Genes: WP_004199761.1 or G000_RS20015 or G000_RS18435

15. tetradecanoyl-ACP[acyl-carrier-protein] transferase, EC 2.3.1.180
   CoA + Myristoyl-ACP (n-C14:0ACP) ⇌ acyl carrier protein + Tetradecanoyl-CoA (n-C14:0CoA)  (cytoplasm)
   Genes: G000_RS18435 or G000_RS20015 or WP_004199761.1

16. myristoyl-1-acylglycerol-3-phosphate O-acyltransferase, EC 2.3.1.51
   1-tetradecanoyl-sn-glycerol 3-phosphate + Tetradecanoyl-CoA (n-C14:0CoA) → CoA + 1,2-ditetradecanoyl-sn-glycerol 3-phosphate  (cytoplasm)
   Genes: G000_RS08455 or WP_002916826.1

17. CDP-diacylglycerol synthetase (n-C14:0), EC 2.7.7.41
   CTP + H+ + 1,2-ditetradecanoyl-sn-glycerol 3-phosphate → CDP-1,2-ditetradecanoylglycerol + Diphosphate  (cytoplasm)
   Genes: G000_RS25790 or WP_002889318.1

18. CDP-Diacylglycerol pyrophostatase (n-C14:0), EC 3.6.1.26
   CDP-1,2-ditetradecanoylglycerol + H2O → CMP + 2 H+ + 1,2-ditetradecanoyl-sn-glycerol 3-phosphate  (cytoplasm)
   Genes: G000_RS05525

19. Phosphatidylglycerol synthase (n-C14:0), EC 2.7.8.5
   CDP-1,2-ditetradecanoylglycerol + Glycerol 3-phosphate → CMP + H+ + Phosphatidylglycerophosphate (ditetradecanoyl, n-C14:0)  (cytoplasm)
   Genes: G000_RS14105 or WP_004189229.1

20. phosphatidylglycerol phosphate phosphatase (n-C14:0), EC 3.1.3.27
   H2O + Phosphatidylglycerophosphate (ditetradecanoyl, n-C14:0) → Phosphatidylglycerol (ditetradecanoyl, n-C14:0) + phosphate  (cytoplasm)
   Genes: G000_RS24255 or WP_004191729.1

21. myristoyl-cardiolipin synthase, EC 2.7.8.-
   2 Phosphatidylglycerol (ditetradecanoyl, n-C14:0) ⇌ cardiolipin (tetratetradecanoyl, n-C14:0) + Glycerol  (cytoplasm)
   Genes: G000_RS21650 or G000_RS15190

22. palmitoyl-cardiolipin synthase, EC 2.7.8.-
   2 Phosphatidylglycerol (dihexadecanoyl, n-C16:0) ⇌ cardiolipin (tetrahexadecanoyl, n-C16:0) + Glycerol  (cytoplasm)
   Genes: G000_RS21650 or G000_RS15190

23. stearoyl-cardiolipin synthase, EC 2.7.8.-
   2 Phosphatidylglycerol (dioctadecanoyl, n-C18:0) ⇌ cardiolipin (tetraoctadecanoyl, n-C18:0) + Glycerol  (cytoplasm)
   Genes: G000_RS15190 or G000_RS21650

24. anteisopentadecanoyl-cardiolipin synthase, EC 2.7.8.-
   2 Phosphatidylglycerol (12-methyl-tetradecanoyl, anteiso-C15) ⇌ cardiolipin (12-methyl-tetradecanoyl, anteiso-C15) + Glycerol  (cytoplasm)
   Genes: G000_RS15190 or G000_RS21650

25. anteisoheptadecanoyl-cardiolipin synthase, EC 2.7.8.-
   2 Phosphatidylglycerol (14-methyl-hexadecanoyl, anteiso-C17) ⇌ cardiolipin (14-methyl-hexadecanoyl, anteiso-C17) + Glycerol  (cytoplasm)
   Genes: G000_RS21650 or G000_RS15190

26. isotetradecanoyl-cardiolipin synthase, EC 2.7.8.-
   2 Phosphatidylglycerol (12-methyltridecanoyl, iso-C14) ⇌ cardiolipin (12-methyl-tridecanoyl, iso-C14) + Glycerol  (cytoplasm)
   Genes: G000_RS21650 or G000_RS15190

27. isopentadecanoyl-cardiolipin synthase, EC 2.7.8.-
   2 Phosphatidylglycerol (13-methyltetradecanoyl, iso-C15) ⇌ cardiolipin (13-methyl-tetradecanoyl, iso-C15) + Glycerol  (cytoplasm)
   Genes: G000_RS15190 or G000_RS21650

28. isohexadecanoyl-cardiolipin synthase, EC 2.7.8.-
   2 Phosphatidylglycerol (14-methylpentadecanoyl, iso-C16) ⇌ cardiolipin (14-methyl-pentadecanoyl, iso-C16) + Glycerol  (cytoplasm)
   Genes: G000_RS15190 or G000_RS21650

29. isoheptadecanoyl-cardiolipin synthase, EC 2.7.8.-
   2 Phosphatidylglycerol (15-methyl-hexadecanoyl, iso-C17) ⇌ cardiolipin (15-methyl-hexadecanoyl, iso-C17) + Glycerol  (cytoplasm)
   Genes: G000_RS21650 or G000_RS15190

30. Glycerol dehydratase, EC 4.2.1.30
   Glycerol → 3-Hydroxypropanal + H2O  (cytoplasm)
   Genes: WP_002917670.1

31. Glycerol dehydrogenase, EC 1.1.1.6
   Glycerol + NAD+ → glycerone + H+ + NADH  (cytoplasm)
   Genes: G000_RS08150 or G000_RS04405 or G000_RS22610 or WP_004146274.1 or G000_RS30025 or WP_002917681.1 or G000_RS22610 or G000_RS04405 or G000_RS08150 or WP_002917681.1 or G000_RS30025 or WP_004146274.1

32. dihydroxyacetone kinase, EC 2.7.1.29
   ATP + glycerone → ADP + Dihydroxyacetone phosphate + H+  (cytoplasm)
   Genes: G000_RS08130

33. Alkaline Phosphatase, EC 3.1.3.1
   Dihydroxyacetone phosphate + H2O → glycerone + phosphate  (cytoplasm)
   Genes: WP_002904861.1 or WP_002902516.1 or WP_004143408.1 or WP_004232385.1 or G000_RS24475 or WP_002895889.1 or WP_004151530.1

34. Glycerol-3-Phosphate Dehydrogenase (NAD), EC 1.1.1.94
   Glycerol 3-phosphate + NAD+ ⇌ Dihydroxyacetone phosphate + H+ + NADH  (cytoplasm)
   Genes: G000_RS05795 or G000_RS05795

35. Acyl-CoA:glycerone-phosphate O-acyltransferase
   Acyl coenzyme A + Dihydroxyacetone phosphate ⇌ 1-acylglycerone 3-phosphate(2-) + CoA + H+  (cytoplasm)
   Genes: G000_RS03705 or WP_004146576.1

36. Glycerol hydro-lyase, EC 4.2.1.30
   Glycerol ⇌ H2O + (S)-lactaldehyde  (cytoplasm)
   Genes: WP_002917670.1

37. Glycerol Kinase, EC 2.7.1.30
   ATP + Glycerol → ADP + Glycerol 3-phosphate + H+  (cytoplasm)
   Genes: WP_002922944.1 or G000_RS05505

38. glycerol-3-phosphate acyltransferase (C12:0), EC 2.3.1.15
   Dodecanoyl-ACP (n-C12:0ACP) + Glycerol 3-phosphate → 1-acyl-sn-glycerol 3-phosphate(2-) + acyl carrier protein  (cytoplasm)
   Genes: WP_002916866.1 or G000_RS03525 or (G000_RS0127680 and G000_RS08315)

39. 1-tetradecanoyl-sn-glycerol 3-phosphate O-acyltransferase (n-C12:0), EC 2.3.1.51
   1-acyl-sn-glycerol 3-phosphate(2-) + Dodecanoyl-ACP (n-C12:0ACP) → acyl carrier protein + 1,2-didodecanoyl-sn-glycerol 3-phosphate  (cytoplasm)
   Genes: WP_002916826.1 or G000_RS08455

40. CDP-diacylglycerol synthetase (n-C12:0), EC 2.7.7.41
   CTP + H+ + 1,2-didodecanoyl-sn-glycerol 3-phosphate → CDP-1,2-didodecanoylglycerol + Diphosphate  (cytoplasm)
   Genes: G000_RS25790 or WP_002889318.1

41. CDP-Diacylglycerol pyrophostatase (n-C12:0), EC 3.6.1.26
   CDP-1,2-didodecanoylglycerol + H2O → CMP + 2 H+ + 1,2-didodecanoyl-sn-glycerol 3-phosphate  (cytoplasm)
   Genes: G000_RS05525

42. Phosphatidylglycerol synthase (n-C12:0), EC 2.7.8.5
   CDP-1,2-didodecanoylglycerol + Glycerol 3-phosphate → CMP + H+ + Phosphatidylglycerophosphate (didodecanoyl, n-C12:0)  (cytoplasm)
   Genes: WP_004189229.1 or G000_RS14105

43. phosphatidylglycerol phosphate phosphatase (n-C14:0), EC 3.1.3.27
   H2O + Phosphatidylglycerophosphate (didodecanoyl, n-C12:0) → Phosphatidylglycerol (didodecanoyl, n-C12:0) + phosphate  (cytoplasm)
   Genes: WP_004191729.1 or G000_RS24255

44. Phosphatidylserine syntase (n-C12:0), EC 2.7.8.8
   CDP-1,2-didodecanoylglycerol + L-serine → CMP + H+ + phosphatidylserine (didodecanoyl, n-C12:0)  (cytoplasm)
   Genes: G000_RS11380

45. Phosphatidylserine decarboxylase (n-C12:0), EC 4.1.1.65
   H+ + phosphatidylserine (didodecanoyl, n-C12:0) → CO2 + phosphatidylethanolamine (didodecanoyl, n-C12:0)  (cytoplasm)
   Genes: G000_RS02885

46. Lysophospholipase L1 (2-acylglycerophosphotidate, n-C12:0), EC 3.1.1.5
   1-acyl-sn-glycerol 3-phosphate(2-) + H2O → laurate + Glycerol 3-phosphate + H+  (cytoplasm)
   Genes: WP_004200355.1 or G000_RS04020 or WP_002883412.1

47. glycerol-3-phosphate acyltransferase (C14:0), EC 2.3.1.15
   Glycerol 3-phosphate + Myristoyl-ACP (n-C14:0ACP) → 1-tetradecanoyl-sn-glycerol 3-phosphate + acyl carrier protein  (cytoplasm)
   Genes: G000_RS03525 or WP_002916866.1 or (G000_RS08315 and G000_RS0127680)

48. 1-tetradecanoyl-sn-glycerol 3-phosphate O-acyltransferase (n-C14:0), EC 2.3.1.51
   1-tetradecanoyl-sn-glycerol 3-phosphate + Myristoyl-ACP (n-C14:0ACP) → acyl carrier protein + 1,2-ditetradecanoyl-sn-glycerol 3-phosphate  (cytoplasm)
   Genes: G000_RS08455 or WP_002916826.1

49. Lysophospholipase L1 (2-acylglycerophosphotidate, n-C14:0), EC 3.1.1.5
   1-tetradecanoyl-sn-glycerol 3-phosphate + H2O → Glycerol 3-phosphate + H+ + tetradecanoate (n-C14:0)  (cytoplasm)
   Genes: WP_004200355.1 or WP_002883412.1 or G000_RS04020

50. glycerol-3-phosphate acyltransferase (C14:1), EC 2.3.1.15
   Glycerol 3-phosphate + cis-tetradec-7-enoyl-[acyl-carrier protein] (n-C14:1) → 1-tetradec-7-enoyl-sn-glycerol 3-phosphate + acyl carrier protein  (cytoplasm)
   Genes: WP_002916866.1 or G000_RS03525 or (G000_RS08315 and G000_RS0127680)

51. 1-tetradec-7-enoyl-sn-glycerol 3-phosphate O-acyltransferase (n-C14:1), EC 2.3.1.51
   1-tetradec-7-enoyl-sn-glycerol 3-phosphate + cis-tetradec-7-enoyl-[acyl-carrier protein] (n-C14:1) → acyl carrier protein + 1,2-ditetradec-7-enoyl-sn-glycerol 3-phosphate  (cytoplasm)
   Genes: WP_002916826.1 or G000_RS08455

52. CDP-diacylglycerol synthetase (n-C14:1), EC 2.7.7.41
   CTP + H+ + 1,2-ditetradec-7-enoyl-sn-glycerol 3-phosphate → CDP-1,2-ditetradec-7-enoylglycerol + Diphosphate  (cytoplasm)
   Genes: G000_RS25790 or WP_002889318.1

53. CDP-Diacylglycerol pyrophostatase (n-C14:1), EC 3.6.1.26
   CDP-1,2-ditetradec-7-enoylglycerol + H2O → CMP + 2 H+ + 1,2-ditetradec-7-enoyl-sn-glycerol 3-phosphate  (cytoplasm)
   Genes: G000_RS05525

54. Phosphatidylglycerol synthase (n-C14:1), EC 2.7.8.5
   CDP-1,2-ditetradec-7-enoylglycerol + Glycerol 3-phosphate → CMP + H+ + Phosphatidylglycerophosphate (ditetradec-7-enoyl, n-C14:1)  (cytoplasm)
   Genes: G000_RS14105 or WP_004189229.1

55. phosphatidylglycerol phosphate phosphatase (n-C14:1), EC 3.1.3.27
   H2O + Phosphatidylglycerophosphate (ditetradec-7-enoyl, n-C14:1) → Phosphatidylglycerol (ditetradec-7-enoyl, n-C14:1) + phosphate  (cytoplasm)
   Genes: G000_RS24255 or WP_004191729.1

56. Phosphatidylserine syntase (n-C14:1), EC 2.7.8.8
   CDP-1,2-ditetradec-7-enoylglycerol + L-serine → CMP + H+ + phosphatidylserine (ditetradec-7-enoyl, n-C14:1)  (cytoplasm)
   Genes: G000_RS11380

57. Phosphatidylserine decarboxylase (n-C14:1), EC 4.1.1.65
   H+ + phosphatidylserine (ditetradec-7-enoyl, n-C14:1) → CO2 + phosphatidylethanolamine (ditetradec-7-enoyl, n-C14:1)  (cytoplasm)
   Genes: G000_RS02885

58. Lysophospholipase L1 (2-acylglycerophosphotidate, n-C14:1), EC 3.1.1.5
   1-tetradec-7-enoyl-sn-glycerol 3-phosphate + H2O → Glycerol 3-phosphate + H+ + tetradecenoate (n-C14:1)  (cytoplasm)
   Genes: WP_004200355.1 or G000_RS04020 or WP_002883412.1

59. glycerol-3-phosphate acyltransferase (C16:0), EC 2.3.1.15
   Glycerol 3-phosphate + Palmitoyl-ACP (n-C16:0ACP) → 1-hexadecanoyl-sn-glycerol 3-phosphate + acyl carrier protein  (cytoplasm)
   Genes: G000_RS03525 or WP_002916866.1 or (G000_RS08315 and G000_RS0127680)

60. palmitoyl-1-acylglycerol-3-phosphate O-acyltransferase, EC 2.3.1.51
   1-hexadecanoyl-sn-glycerol 3-phosphate + Palmitoyl-CoA (n-C16:0CoA) → CoA + 1,2-dihexadecanoyl-sn-glycerol 3-phosphate  (cytoplasm)
   Genes: WP_002916826.1 or G000_RS08455

61. CDP-diacylglycerol synthetase (n-C16:0), EC 2.7.7.41
   CTP + H+ + 1,2-dihexadecanoyl-sn-glycerol 3-phosphate → CDP-1,2-dihexadecanoylglycerol + Diphosphate  (cytoplasm)
   Genes: WP_002889318.1 or G000_RS25790

62. CDP-Diacylglycerol pyrophostatase (n-C16:0), EC 3.6.1.26
   CDP-1,2-dihexadecanoylglycerol + H2O → CMP + 2 H+ + 1,2-dihexadecanoyl-sn-glycerol 3-phosphate  (cytoplasm)
   Genes: G000_RS05525

63. Phosphatidylglycerol synthase (n-C16:0), EC 2.7.8.5
   CDP-1,2-dihexadecanoylglycerol + Glycerol 3-phosphate → CMP + H+ + Phosphatidylglycerophosphate (dihexadecanoyl, n-C16:0)  (cytoplasm)
   Genes: WP_004189229.1 or G000_RS14105

64. phosphatidylglycerol phosphate phosphatase (n-C16:0), EC 3.1.3.27
   H2O + Phosphatidylglycerophosphate (dihexadecanoyl, n-C16:0) → Phosphatidylglycerol (dihexadecanoyl, n-C16:0) + phosphate  (cytoplasm)
   Genes: G000_RS24255 or WP_004191729.1

65. Phosphatidylserine syntase (n-C16:0), EC 2.7.8.8
   CDP-1,2-dihexadecanoylglycerol + L-serine → CMP + H+ + phosphatidylserine (dihexadecanoyl, n-C16:0)  (cytoplasm)
   Genes: G000_RS11380

66. Phosphatidylserine decarboxylase (n-C16:0), EC 4.1.1.65
   H+ + phosphatidylserine (dihexadecanoyl, n-C16:0) → CO2 + phosphatidylethanolamine (dihexadecanoyl, n-C16:0)  (cytoplasm)
   Genes: G000_RS02885

67. 1-hexadecanoyl-sn-glycerol 3-phosphate O-acyltransferase (n-C16:0), EC 2.3.1.51
   1-hexadecanoyl-sn-glycerol 3-phosphate + Palmitoyl-ACP (n-C16:0ACP) → acyl carrier protein + 1,2-dihexadecanoyl-sn-glycerol 3-phosphate  (cytoplasm)
   Genes: G000_RS08455 or WP_002916826.1

68. Lysophospholipase L1 (2-acylglycerophosphotidate, n-C16:0), EC 3.1.1.5
   1-hexadecanoyl-sn-glycerol 3-phosphate + H2O → Glycerol 3-phosphate + H+ + Hexadecanoate (n-C16:0)  (cytoplasm)
   Genes: WP_004200355.1 or WP_002883412.1 or G000_RS04020

69. glycerol-3-phosphate acyltransferase (C16:1), EC 2.3.1.15
   Glycerol 3-phosphate + cis-hexadec-9-enoyl-[acyl-carrier protein] (n-C16:1) → 1-hexadec-9-enoyl-sn-glycerol 3-phosphate + acyl carrier protein  (cytoplasm)
   Genes: WP_002916866.1 or G000_RS03525 or (G000_RS08315 and G000_RS0127680)

70. 1-hexadec-7-enoyl-sn-glycerol 3-phosphate O-acyltransferase (n-C16:1), EC 2.3.1.51
   1-hexadec-9-enoyl-sn-glycerol 3-phosphate + cis-hexadec-9-enoyl-[acyl-carrier protein] (n-C16:1) → acyl carrier protein + 1,2-dihexadec-9-enoyl-sn-glycerol 3-phosphate  (cytoplasm)
   Genes: WP_002916826.1 or G000_RS08455

71. CDP-diacylglycerol synthetase (n-C16:1), EC 2.7.7.41
   CTP + H+ + 1,2-dihexadec-9-enoyl-sn-glycerol 3-phosphate → CDP-1,2-dihexadec-9-enoylglycerol + Diphosphate  (cytoplasm)
   Genes: WP_002889318.1 or G000_RS25790

72. CDP-Diacylglycerol pyrophostatase (n-C16:1), EC 3.6.1.26
   CDP-1,2-dihexadec-9-enoylglycerol + H2O → CMP + 2 H+ + 1,2-dihexadec-9-enoyl-sn-glycerol 3-phosphate  (cytoplasm)
   Genes: G000_RS05525

73. Phosphatidylglycerol synthase (n-C16:1), EC 2.7.8.5
   CDP-1,2-dihexadec-9-enoylglycerol + Glycerol 3-phosphate → CMP + H+ + Phosphatidylglycerophosphate (dihexadec-9-enoyl, n-C16:1)  (cytoplasm)
   Genes: G000_RS14105 or WP_004189229.1

74. phosphatidylglycerol phosphate phosphatase (n-C16:1), EC 3.1.3.27
   H2O + Phosphatidylglycerophosphate (dihexadec-9-enoyl, n-C16:1) → Phosphatidylglycerol (dihexadec-9-enoyl, n-C16:1) + phosphate  (cytoplasm)
   Genes: WP_004191729.1 or G000_RS24255

75. Phosphatidylserine syntase (n-C16:1), EC 2.7.8.8
   CDP-1,2-dihexadec-9-enoylglycerol + L-serine → CMP + H+ + phosphatidylserine (dihexadec-9-enoyl, n-C16:1)  (cytoplasm)
   Genes: G000_RS11380

76. Phosphatidylserine decarboxylase (n-C16:1), EC 4.1.1.65
   H+ + phosphatidylserine (dihexadec-9-enoyl, n-C16:1) → CO2 + phosphatidylethanolamine (dihexadec-9enoyl, n-C16:1)  (cytoplasm)
   Genes: G000_RS02885

77. Lysophospholipase L1 (2-acylglycerophosphotidate, n-C16:1), EC 3.1.1.5
   1-hexadec-9-enoyl-sn-glycerol 3-phosphate + H2O → Glycerol 3-phosphate + H+ + Hexadecenoate (n-C16:1)  (cytoplasm)
   Genes: WP_004200355.1 or WP_002883412.1 or G000_RS04020

78. glycerol-3-phosphate acyltransferase (C18:0), EC 2.3.1.15
   Glycerol 3-phosphate + Octadecanoyl-ACP (n-C18:0ACP) → 1-octadecanoyl-sn-glycerol 3-phosphate + acyl carrier protein  (cytoplasm)
   Genes: WP_002916866.1 or G000_RS03525 or (G000_RS0127680 and G000_RS08315)

79. stearoyl-1-acylglycerol-3-phosphate O-acyltransferase, EC 2.3.1.51
   1-octadecanoyl-sn-glycerol 3-phosphate + Stearoyl-CoA (n-C18:0CoA) → CoA + 1,2-dioctadecanoyl-sn-glycerol 3-phosphate  (cytoplasm)
   Genes: WP_002916826.1 or G000_RS08455

80. CDP-diacylglycerol synthetase (n-C18:0), EC 2.7.7.41
   CTP + H+ + 1,2-dioctadecanoyl-sn-glycerol 3-phosphate → CDP-1,2-dioctadecanoylglycerol + Diphosphate  (cytoplasm)
   Genes: G000_RS25790 or WP_002889318.1

81. CDP-Diacylglycerol pyrophostatase (n-C18:0), EC 3.6.1.26
   CDP-1,2-dioctadecanoylglycerol + H2O → CMP + 2 H+ + 1,2-dioctadecanoyl-sn-glycerol 3-phosphate  (cytoplasm)
   Genes: G000_RS05525

82. Phosphatidylglycerol synthase (n-C18:0), EC 2.7.8.5
   CDP-1,2-dioctadecanoylglycerol + Glycerol 3-phosphate → CMP + H+ + Phosphatidylglycerophosphate (dioctadecanoyl, n-C18:0)  (cytoplasm)
   Genes: G000_RS14105 or WP_004189229.1

83. phosphatidylglycerol phosphate phosphatase (n-C18:0), EC 3.1.3.27
   H2O + Phosphatidylglycerophosphate (dioctadecanoyl, n-C18:0) → Phosphatidylglycerol (dioctadecanoyl, n-C18:0) + phosphate  (cytoplasm)
   Genes: G000_RS24255 or WP_004191729.1

84. Phosphatidylserine syntase (n-C18:0), EC 2.7.8.8
   CDP-1,2-dioctadecanoylglycerol + L-serine → CMP + H+ + phosphatidylserine (dioctadecanoyl, n-C18:0)  (cytoplasm)
   Genes: G000_RS11380

85. Phosphatidylserine decarboxylase (n-C18:0), EC 4.1.1.65
   H+ + phosphatidylserine (dioctadecanoyl, n-C18:0) → CO2 + phosphatidylethanolamine (dioctadecanoyl, n-C18:0)  (cytoplasm)
   Genes: G000_RS02885

86. 1-octadecanoyl-sn-glycerol 3-phosphate O-acyltransferase (n-C18:0), EC 2.3.1.51
   1-octadecanoyl-sn-glycerol 3-phosphate + Octadecanoyl-ACP (n-C18:0ACP) → acyl carrier protein + 1,2-dioctadecanoyl-sn-glycerol 3-phosphate  (cytoplasm)
   Genes: G000_RS08455 or WP_002916826.1

87. Lysophospholipase L1 (2-acylglycerophosphotidate, n-C18:0), EC 3.1.1.5
   1-octadecanoyl-sn-glycerol 3-phosphate + H2O → Glycerol 3-phosphate + H+ + octadecanoate (n-C18:0)  (cytoplasm)
   Genes: WP_004200355.1 or WP_002883412.1 or G000_RS04020

88. glycerol-3-phosphate acyltransferase (C18:1), EC 2.3.1.15
   Glycerol 3-phosphate + cis-octadec-11-enoyl-[acyl-carrier protein] (n-C18:1) → 1-octadec-11-enoyl-sn-glycerol 3-phosphate + acyl carrier protein  (cytoplasm)
   Genes: WP_002916866.1 or G000_RS03525 or (G000_RS0127680 and G000_RS08315)

89. 1-octadec-7-enoyl-sn-glycerol 3-phosphate O-acyltransferase (n-C18:1), EC 2.3.1.51
   1-octadec-11-enoyl-sn-glycerol 3-phosphate + cis-octadec-11-enoyl-[acyl-carrier protein] (n-C18:1) → acyl carrier protein + 1,2-dioctadec-11-enoyl-sn-glycerol 3-phosphate  (cytoplasm)
   Genes: G000_RS08455 or WP_002916826.1

90. CDP-diacylglycerol synthetase (n-C18:1), EC 2.7.7.41
   CTP + H+ + 1,2-dioctadec-11-enoyl-sn-glycerol 3-phosphate → CDP-1,2-dioctadec-11-enoylglycerol + Diphosphate  (cytoplasm)
   Genes: WP_002889318.1 or G000_RS25790

91. CDP-Diacylglycerol pyrophostatase (n-C18:1), EC 3.6.1.26
   CDP-1,2-dioctadec-11-enoylglycerol + H2O → CMP + 2 H+ + 1,2-dioctadec-11-enoyl-sn-glycerol 3-phosphate  (cytoplasm)
   Genes: G000_RS05525

92. Phosphatidylglycerol synthase (n-C18:1), EC 2.7.8.5
   CDP-1,2-dioctadec-11-enoylglycerol + Glycerol 3-phosphate → CMP + H+ + Phosphatidylglycerophosphate (dioctadec-11-enoyl, n-C18:1)  (cytoplasm)
   Genes: G000_RS14105 or WP_004189229.1

93. phosphatidylglycerol phosphate phosphatase (n-C18:1), EC 3.1.3.27
   H2O + Phosphatidylglycerophosphate (dioctadec-11-enoyl, n-C18:1) → Phosphatidylglycerol (dioctadec-11-enoyl, n-C18:1) + phosphate  (cytoplasm)
   Genes: G000_RS24255 or WP_004191729.1

94. Phosphatidylserine syntase (n-C18:1), EC 2.7.8.8
   CDP-1,2-dioctadec-11-enoylglycerol + L-serine → CMP + H+ + phosphatidylserine (dioctadec-11-enoyl, n-C18:1)  (cytoplasm)
   Genes: G000_RS11380

95. Phosphatidylserine decarboxylase (n-C18:1), EC 4.1.1.65
   H+ + phosphatidylserine (dioctadec-11-enoyl, n-C18:1) → CO2 + phosphatidylethanolamine (dioctadec-11-enoyl, n-C18:1)  (cytoplasm)
   Genes: G000_RS02885

96. Lysophospholipase L1 (2-acylglycerophosphotidate, n-C18:1), EC 3.1.1.5
   1-octadec-11-enoyl-sn-glycerol 3-phosphate + H2O → Glycerol 3-phosphate + H+ + octadecenoate (n-C18:1)  (cytoplasm)
   Genes: WP_004200355.1 or WP_002883412.1 or G000_RS04020

97. anteisopentadecanoyl-glycerol-3-phosphate O-acyltransferase, EC 2.3.1.15
   fa4coa,Anteiso-C15:0 CoA Anteisopentadecanoyl-CoA + Glycerol 3-phosphate + H+ → 1-anteisopentadecanoyl-sn-glycerol 3-phosphate (12-methyl-tetradecanoyl, anteiso-C15) + CoA  (cytoplasm)
   Genes: G000_RS03525 or WP_002916866.1 or (G000_RS0127680 and G000_RS08315)

98. anteisopentadecanoyl-1-acylglycerol-3-phosphate O-acyltransferase, EC 2.3.1.51
   1-anteisopentadecanoyl-sn-glycerol 3-phosphate (12-methyl-tetradecanoyl, anteiso-C15) + fa4coa,Anteiso-C15:0 CoA Anteisopentadecanoyl-CoA → CoA + H+ + 1,2-dianteisopentadecanoyl-sn-glycerol 3-phosphate (12-methyl-tetradecanoyl, anteiso-C15)  (cytoplasm)
   Genes: WP_002916826.1 or G000_RS08455

99. anteisopentadecanoyl-phosphatidate cytidylyltransferase, EC 2.7.7.41
   CTP + H+ + 1,2-dianteisopentadecanoyl-sn-glycerol 3-phosphate (12-methyl-tetradecanoyl, anteiso-C15) → CDP-1,2-dianteisopentadecanoylglycerol (12-methyl-tetradecanoyl, anteiso-C15) + Diphosphate  (cytoplasm)
   Genes: WP_002889318.1 or G000_RS25790

100. anteisopentadecanoyl-CDPdiacylglycerolsn-glycerol-3-phosphate 3-phosphatidyltransferase, EC 2.7.8.5
   CDP-1,2-dianteisopentadecanoylglycerol (12-methyl-tetradecanoyl, anteiso-C15) + Glycerol 3-phosphate → CMP + H+ + Phosphatidylglycerophosphate (12-methyl-tetradecanoyl, anteiso-C15)  (cytoplasm)
   Genes: WP_004189229.1 or G000_RS14105

101. anteisopentadecanoyl-Phosphatidylglycerophosphate phosphohydrolase, EC 3.1.3.27
   H2O + Phosphatidylglycerophosphate (12-methyl-tetradecanoyl, anteiso-C15) → Phosphatidylglycerol (12-methyl-tetradecanoyl, anteiso-C15) + phosphate  (cytoplasm)
   Genes: G000_RS24255 or WP_004191729.1

102. anteisopentadecanoyl-CDPdiacylglycerol-serine O-phosphatidyltransferase, EC 2.7.8.8
   CDP-1,2-dianteisopentadecanoylglycerol (12-methyl-tetradecanoyl, anteiso-C15) + L-serine → CMP + H+ + Phosphatidylserine (12-methyl-tetradecanoyl, anteiso-C15)  (cytoplasm)
   Genes: G000_RS11380

103. anteisopentadecanoyl-phosphatidylserine decarboxylase, EC 4.1.1.65
   H+ + Phosphatidylserine (12-methyl-tetradecanoyl, anteiso-C15) → CO2 + Phosphatidylethanolamine (12-methyl-tetradecanoyl, anteiso-C15)  (cytoplasm)
   Genes: G000_RS02885

104. anteisoheptadecanoyl-glycerol-3-phosphate O-acyltransferase, EC 2.3.1.15
   fa12coa,Anteiso-C17:0 CoA Anteisoheptadecanoyl-CoA + Glycerol 3-phosphate → 1-anteisoheptadecanoyl-sn-glycerol 3-phosphate (14-methyl-hexadecanoyl, anteiso-C17) + CoA  (cytoplasm)
   Genes: G000_RS03525 or WP_002916866.1 or (G000_RS08315 and G000_RS0127680)

105. anteisoheptadecanoyl-1-acylglycerol-3-phosphate O-acyltransferase, EC 2.3.1.51
   1-anteisoheptadecanoyl-sn-glycerol 3-phosphate (14-methyl-hexadecanoyl, anteiso-C17) + fa12coa,Anteiso-C17:0 CoA Anteisoheptadecanoyl-CoA → CoA + 1,2-dianteisoheptadecanoyl-sn-glycerol 3-phosphate (14-methyl-hexadecanoyl, anteiso-C17)  (cytoplasm)
   Genes: G000_RS08455 or WP_002916826.1

106. anteisoheptadecanoyl-phosphatidate cytidylyltransferase, EC 2.7.7.41
   CTP + H+ + 1,2-dianteisoheptadecanoyl-sn-glycerol 3-phosphate (14-methyl-hexadecanoyl, anteiso-C17) → CDP-1,2-dianteisoheptadecanoylglycerol (14-methyl-hexadecanoyl, anteiso-C17) + Diphosphate  (cytoplasm)
   Genes: G000_RS25790 or WP_002889318.1

107. anteisoheptadecanoyl-CDPdiacylglycerolsn-glycerol-3-phosphate 3-phosphatidyltransferase, EC 2.7.8.5
   CDP-1,2-dianteisoheptadecanoylglycerol (14-methyl-hexadecanoyl, anteiso-C17) + Glycerol 3-phosphate → CMP + H+ + Phosphatidylglycerophosphate (14-methyl-hexadecanoyl, anteiso-C17)  (cytoplasm)
   Genes: G000_RS14105 or WP_004189229.1

108. anteisoheptadecanoyl-Phosphatidylglycerophosphate phosphohydrolase, EC 3.1.3.27
   H2O + Phosphatidylglycerophosphate (14-methyl-hexadecanoyl, anteiso-C17) → Phosphatidylglycerol (14-methyl-hexadecanoyl, anteiso-C17) + phosphate  (cytoplasm)
   Genes: G000_RS24255 or WP_004191729.1

109. anteisoheptadecanoyl-CDPdiacylglycerol-serine O-phosphatidyltransferase, EC 2.7.8.8
   CDP-1,2-dianteisoheptadecanoylglycerol (14-methyl-hexadecanoyl, anteiso-C17) + L-serine → CMP + H+ + Phosphatidylserine (14-methyl-hexadecanoyl, anteiso-C17)  (cytoplasm)
   Genes: G000_RS11380